Pathway: Peroxisome - Haemophilus influenzae F3031 (nontypeable)
KEGG pathway hif04146
Organism: Haemophilus influenzae F3031 (nontypeable) (Prokaryotes > Bacteria > other Gammaproteobacteria > Haemophilus)
Projected from a reference pathway through KEGG orthologs, so not all of it need apply to this organism.
Class: Cellular Processes > Transport and catabolism

Peroxisomes are essential organelles that play a key role in redox signalling and lipid homeostasis. They contribute to many crucial metabolic processes such as fatty acid oxidation, biosynthesis of ether lipids and free radical detoxification. The biogenesis of peroxisomes starts with the early peroxins PEX3, PEX16 and PEX19 and proceeds via several steps. The import of membrane proteins into peroxisomes needs PEX19 for recognition, targeting and insertion via docking at PEX3. Matrix proteins in the cytosol are recognized by peroxisomal targeting signals (PTS) and transported to the docking complex at the peroxisomal membrane. Peroxisomes' deficiencies lead to severe and often fatal inherited peroxisomal disorders (PD). PDs are usually classified in two groups. The first group is disorders of peroxisome biogenesis which include Zellweger syndrome, and the second group is single peroxisomal enzyme deficiencies.

[Genes]
  HIBPF_00020: putative long-chain-fatty-acid--CoA ligase [K01897; EC 6.2.1.3]
  HIBPF_19450: long-chain-fatty-acid--CoA ligase [K01897; EC 6.2.1.3]
  HIBPF_19000: NADH pyrophosphatase [K03426; EC 3.6.1.22]
  HIBPF_13770: catalase [K03781; EC 1.11.1.6]
  HIBPF_11790: Manganese superoxide dismutase [K04564; EC 1.15.1.1]
